Biomass and maintenance functions in Klebsiella pneumoniae strain KP12781
Subsystem of iYL1228 strain model KP12781, a genome-scale metabolic model of Klebsiella pneumoniae strain KP12781. It holds 3 reactions and 1 gene.

reaction | equation | compartment | EC | gene rule | PMID
ATPM: ATP maintenance requirement | ATP C10H12N5O13P3 + H2O => ADP C10H12N5O10P2 + H+ + Phosphate | cytosol | 3.6.1.15, 3.6.1.3, 3.6.1.5 | - | -
NTP1: Nucleoside-triphosphatase (ATP) | ATP C10H12N5O13P3 + H2O => ADP C10H12N5O10P2 + H+ + Phosphate | cytosol | 3.6.1.15, 3.6.1.3, 3.6.1.5 | yjeQ | -
BIOMASS_: Biomass | 0.007 ADP-L-glycero-D-manno-heptose [cytosol] + 0.621 L-Alanine [cytosol] + 0.306 L-Arginine [cytosol] + 0.204 L-Asparagine [cytosol] + 0.31 L-Aspartate [cytosol] + 71.785 ATP C10H12N5O13P3 [cytosol] + 0.0013 Cardiolipin (tetrahexadecanoyl, n-C16:0) [periplasm] + 0.0004 Cardiolipin (tetrahexadec-9-enoyl, n-C16:1) [periplasm] + 0.0002 Cardiolipin (tetraoctadec-11-enoyl, n-C18:1) [periplasm] + 0.117 CTP C9H12N3O14P3 [cytosol] + 0.078 L-Cysteine [cytosol] + 0.017 DATP C10H12N5O12P3 [cytosol] + 0.022 DCTP C9H12N3O13P3 [cytosol] + 0.022 DGTP C10H12N5O13P3 [cytosol] + 0.142 DTDP-L-rhamnose [cytosol] + 0.017 DTTP C10H13N2O14P3 [cytosol] + 0.011 D-Glucosamine 6-phosphate [cytosol] + 0.251 L-Glutamine [cytosol] + 0.304 L-Glutamate [cytosol] + 0.539 Glycine [cytosol] + 0.124 GTP C10H12N5O14P3 [cytosol] + 66.5191 H2O [cytosol] + 0.089 L-Histidine [cytosol] + 0.199 L-Isoleucine [cytosol] + 0.005 3-Deoxy-D-manno-2-octulosonate [cytosol] + 0.383 L-Leucine [cytosol] + 0.0204 2,3,2'3'-Tetrakis(beta-hydroxymyristoyl)-D-glucosaminyl-1,6-beta-D-glucosamine 1,4'-bisphosphate [cytosol] + 0.239 L-Lysine [cytosol] + 0.053 D-Mannose 1-phosphate [cytosol] + 0.095 L-Methionine [cytosol] + 0.011 Two disacharide linked murein units, pentapeptide crosslinked tetrapeptide (A2pm->D-ala) (middle of chain) [periplasm] + 0.01148 Phosphatidylethanolamine (dihexadecanoyl, n-C16:0) [cytosol] + 0.02952 Phosphatidylethanolamine (dihexadecanoyl, n-C16:0) [periplasm] + 0.00364 Phosphatidylethanolamine (dihexadec-9enoyl, n-C16:1) [cytosol] + 0.00936 Phosphatidylethanolamine (dihexadec-9enoyl, n-C16:1) [periplasm] + 0.00224 Phosphatidylethanolamine (dioctadec-11-enoyl, n-C18:1) [cytosol] + 0.00576 Phosphatidylethanolamine (dioctadec-11-enoyl, n-C18:1) [periplasm] + 0.001185 Phosphatidylglycerol (dihexadecanoyl, n-C16:0) [cytosol] + 0.001015 Phosphatidylglycerol (dihexadecanoyl, n-C16:0) [periplasm] + 0.000377 Phosphatidylglycerol (dihexadec-9-enoyl, n-C16:1) [cytosol] + 0.000323 Phosphatidylglycerol (dihexadec-9-enoyl, n-C16:1) [periplasm] + 0.000215 Phosphatidylglycerol (dioctadec-11-enoyl, n-C18:1) [cytosol] + 0.000185 Phosphatidylglycerol (dioctadec-11-enoyl, n-C18:1) [periplasm] + 0.211 L-Phenylalanine [cytosol] + 0.191 L-Proline [cytosol] + 0.444 L-Serine [cytosol] + 0.265 L-Threonine [cytosol] + 0.066 L-Tryptophan [cytosol] + 0.0408 Tetradecanoate (n-C14:0) [cytosol] + 0.066 L-Tyrosine [cytosol] + 0.003 UDPglucose [cytosol] + 0.076 UDPgalactose [cytosol] + 0.001 UDPgalacturonate [cytosol] + 0.107 UTP C9H11N2O15P3 [cytosol] + 0.319 L-Valine [cytosol] => 71.7 ADP C10H12N5O10P2 [cytosol] + 71.7 H+ [cytosol] + 71.7 Phosphate [cytosol] + 0.51169 Diphosphate [cytosol] | several | - | - | -